Cardiolipin Biosynthesis CL(i-12:0/i-21:0/i-22:0/a-17:0)[rac] (SMP0529593)

Organism: Mus musculus
Category: Metabolite Pathway / Metabolic

Description
Cardiolipin (CL) is an important component of the inner mitochondrial membrane where it constitutes about 20% of the total lipid composition. It is essential for the optimal function of numerous enzymes that are involved in mitochondrial energy metabolism (Wikipedia). Cardiolipin biosynthesis occurs mainly in the mitochondria, but there also exists an alternative synthesis route for CDP-diacylglycerol that takes place in the endoplasmic reticulum. This second route may supplement this pathway. All membrane-localized enzymes are coloured dark green in the image. First, dihydroxyacetone phosphate (or glycerone phosphate) from glycolysis is used by the cytosolic enzyme glycerol-3-phosphate dehydrogenase [NAD(+)] to synthesize sn-glycerol 3-phosphate. Second, the mitochondrial outer membrane enzyme glycerol-3-phosphate acyltransferase esterifies an acyl-group to the sn-1 position of sn-glycerol 3-phosphate to form 1-acyl-sn-glycerol 3-phosphate (lysophosphatidic acid or LPA). Third, the enzyme 1-acyl-sn-glycerol-3-phosphate acyltransferase converts LPA into phosphatidic acid (PA or 1,2-diacyl-sn-glycerol 3-phosphate) by esterifying an acyl-group to the sn-2 position of the glycerol backbone. PA is then transferred to the inner mitochondrial membrane to continue cardiolipin synthesis. Fourth, magnesium-dependent phosphatidate cytidylyltransferase catalyzes the conversion of PA into CDP-diacylglycerol. Fifth, CDP-diacylglycerol--glycerol-3-phosphate 3-phosphatidyltransferase synthesizes phosphatidylglycerophosphate (PGP). Sixth, phosphatidylglycerophosphatase and protein-tyrosine phosphatase dephosphorylates PGP to form phosphatidylglycerol (PG). Last, cardiolipin synthase catalyzes the synthesis of cardiolipin by transferring a phosphatidyl group from a second CDP-diacylglycerol to PG. It requires a divalent metal cation cofactor.

Reactions among these elements
1. Dihydroxyacetone phosphate + NADH => Glycerol 3-phosphate + NAD; catalysed by Glycerol-3-phosphate dehydrogenase [NAD(+)], cytoplasmic (Gpd1)
2. Isododecanoyl-CoA + Glycerol 3-phosphate => Coenzyme A + LysoPA(i-12:0/0:0); catalysed by Glycerol-3-phosphate acyltransferase
3. LysoPA(i-12:0/0:0) + Isoheneicosanoyl-CoA => PA(i-12:0/i-21:0) + Coenzyme A; catalysed by 1-Acyl-sn-glycerol-3-phosphate acyltransferase epsilon
4. Cytidine triphosphate + PA(i-12:0/i-21:0) => Pyrophosphate + CDP-DG(i-12:0/i-21:0); catalysed by Phosphatidate cytidylyltransferase 2
5. CDP-DG(i-12:0/i-21:0) + Glycerol 3-phosphate => PGP(i-12:0/i-21:0) + Cytidine monophosphate; catalysed by CDP-diacylglycerol--glycerol-3-phosphate 3-phosphatidyltransferase, mitochondrial

Proteins
Glycerol-3-phosphate dehydrogenase [NAD(+)], cytoplasmic (Gpd1, P13707); Glycerol-3-phosphate dehydrogenase [NAD(+)], cytoplasmic (Gpd1, Q5DTS5); 1-Acyl-sn-glycerol-3-phosphate acyltransferase epsilon (Agpat5, Q9D1E8); 1-acyl-sn-glycerol-3-phosphate acyltransferase epsilon (Agpat5, Q8CGN6); Phosphatidate cytidylyltransferase 2 (Cds2, Q99L43); Phosphatidate cytidylyltransferase 2 (Cds2, Q6NSU1); CDP-diacylglycerol--glycerol-3-phosphate 3-phosphatidyltransferase, mitochondrial (Pgs1, Q8BHF7); CDP-diacylglycerol--glycerol-3-phosphate 3-phosphatidyltransferase, mitochondrial (Pgs1, Q8R4R7); Phosphatidylglycerophosphatase and protein-tyrosine phosphatase 1 (Ptpmt1, Q66GT5); Phosphatidylglycerophosphatase and protein-tyrosine phosphatase 1 (Ptpmt1, Q9D622); Glycerol-3-phosphate acyltransferase; Cardiolipin synthase

Genes in the diagram
Gpam, Crls1

Metabolites
CDP-DG(i-12:0/i-21:0); CDP-DG(i-22:0/a-17:0); Coenzyme A; Cytidine monophosphate; Cytidine triphosphate; Dihydroxyacetone phosphate; Glycerol 3-phosphate; Hydrogen Ion; Isododecanoyl-CoA; Isoheneicosanoyl-CoA; LysoPA(i-12:0/0:0); NAD; NADH; PA(i-12:0/i-21:0); PG(16:0/16:0); PGP(i-12:0/i-21:0); Phosphate; Pyrophosphate; Water

References
PMID 3027100, PMID 3755721, PMID 3015943, PMID 1721057, PMID 16682971, PMID 16141072